Biosynthesis of unsaturated fatty acids in Coxiella burnetii (strain Dugway 5J108-111)
Subsystem of Path2Models BMID000000141532, a genome-scale metabolic model of Coxiella burnetii (strain Dugway 5J108-111). It holds 10 reactions and 9 genes.
The model assigns no subsystems; reactions are grouped by the KEGG pathway of their KEGG reaction, so a group may be only a fragment of its pathway. Arrows are two-way because the pipeline did not curate directions.

1. R07764, EC 4.2.1.134
   H2O + (2E)-Octadecenoyl-[acp] <-> 3-Hydroxyoctadecanoyl-[acp]  (intracellular)
   Genes: CBUD_0156 or CBUD_0626
   KEGG R07764

2. R07763, EC 1.1.1.100
   H(+) + 3-Oxostearoyl-[acp] + NADPH <-> 3-Hydroxyoctadecanoyl-[acp] + NADP(+)  (intracellular)
   Genes: CBUD_0470 or CBUD_0716 or CBUD_1581
   KEGG R07763

3. R07759, EC 1.1.1.-, 1.1.1.211, 1.1.1.330
   H(+) + 3-oxooctadecanoyl-CoA(4-) + NADPH <-> 3-hydroxyoctadecanoyl-CoA(4-) + NADP(+)  (intracellular)
   Genes: CBUD_0470 or CBUD_0716 or CBUD_1581
   KEGG R07759

4. R07762, EC 2.3.1.179, 2.3.1.199, 2.3.1.41
   CO(2) + 3-Oxostearoyl-[acp] + holo-[acyl-carrier protein] <-> carboxyacetyl-[acyl-carrier protein] + palmitoyl-[acyl-carrier protein]  (intracellular)
   Genes: CBUD_1579
   KEGG R07762

5. R07951, EC 4.2.1.-
   H2O + (2E,6Z,9Z,12Z,15Z,18Z)-Tetracosahexa-2,6,9,12,15,18-enoyl-CoA <-> (6Z,9Z,12Z,15Z,18Z)-3-Hydroxytetracosapenta-6,9,12,15,18-enoyl-CoA  (intracellular)
   Genes: CBUD_1487
   KEGG R07951

6. Acyl-[acyl-carrier-protein],hydrogen-donor:oxygen oxidoreductase, EC 1.14.19.2
   Oleoyl-[acyl-carrier protein] + 2 H2O + an oxidized electron acceptor <-> Octadecanoyl-[acyl-carrier protein] + AH2 + dioxygen  (intracellular)
   Genes: CBUD_1153
   KEGG R03370

7. steroyl-CoA,hydrogen-donor:oxygen oxidoreductase, EC 1.14.19.1
   2 H(+) + 2 ferrocytochrome b5 + stearoyl-CoA(4-) + dioxygen <-> 2 ferricytochrome b5 + 2 H2O + oleoyl-CoA(4-)  (intracellular)
   Genes: CBUD_1153 or MetaCyc_GJTP_1222_MONOMER
   KEGG R02222

8. R07935, EC 4.2.1.-, 4.2.1.74
   H2O + (2E,6Z,9Z,12Z,15Z,18Z,21Z)-Tetracosahepta-2,6,9,12,15,18,21-enoyl- CoA <-> (6Z,9Z,12Z,15Z,18Z,21Z)-3-Hydroxytetracosahexa-6,9,12,15,18,21- enoyl-CoA  (intracellular)
   Genes: CBUD_1487
   KEGG R07935

9. Stearoyl-CoA hydrolase, EC 3.1.2.2, 3.1.2.20
   H2O + stearoyl-CoA(4-) <-> H(+) + CoA + stearate  (intracellular)
   KEGG R08174

10. Palmitoyl-CoA hydrolase, EC 3.1.2.2, 3.1.2.22
   H2O + palmitoyl-CoA <-> H(+) + palmitate + CoA  (intracellular)
   KEGG R01274

Genes: CBUD_0156, CBUD_0626, CBUD_1579, CBUD_0470, CBUD_0716, CBUD_1581, CBUD_1487, CBUD_1153, MetaCyc_GJTP_1222_MONOMER